One subsystem of AGORA 1.03 Lactobacillus rhamnosus GG, ATCC 53103, a genome-scale metabolic model of Lactobacillus rhamnosus GG, ATCC 53103: 11 reactions and 16 genes.

reaction | equation | compartment | EC | gene rule | PMID
D-Fructose 1-Phosphate D-Glyceraldehyde-3-Phosphate-Lyase | D-Fructose 1-phosphate <-> Dihydroxyacetone phosphate + D-Glyceraldehyde | cytosol | 4.1.2.13 | 568703.33.peg.416 or 568703.33.peg.524 or 568703.33.peg.275 | -
Rhamnulose-1-phosphate aldolase | L-Rhamnulose 1-phosphate <-> Dihydroxyacetone phosphate + (S)-lactaldehyde | cytosol | 4.1.2.19 | 568703.33.peg.1993 or 568703.33.peg.2705 | -
L-fucose isomerase | L-fucose <-> L-fuculose | cytosol | 5.3.1.3 | 568703.33.peg.2703 | -
Hexokinase (D-Fructose:ATP) | ATP + D-Fructose -> ADP + D-Fructose 6-phosphate + H+ | cytosol | 2.7.1.1, 2.7.1.4 | 568703.33.peg.409 | -
D-Fructose-6-phosphate D-erythrose-4-phosphate-lyase | D-Fructose 6-phosphate + phosphate -> Acetyl phosphate + D-Erythrose 4-phosphate + H2O | cytosol | - | 568703.33.peg.206 | -
mannitol-1-phosphate 5-dehydrogenase | D-Mannitol 1-phosphate + NAD+ <-> D-Fructose 6-phosphate + H+ + NADH | cytosol | 1.1.1.17 | 568703.33.peg.2935 | -
Mannose-6-Phosphate Isomerase | D-Mannose 6-phosphate <-> D-Fructose 6-phosphate | cytosol | 5.3.1.8 | 568703.33.peg.333 | -
sorbitol-6-phosphate dehydrogenase | NAD+ + D-Sorbitol 6-phosphate <-> D-Fructose 6-phosphate + H+ + NADH | cytosol | 1.1.1.140 | 568703.33.peg.345 or 568703.33.peg.2740 | -
Phosphomannomutase | D-Mannose 1-phosphate <-> D-Mannose 6-phosphate | cytosol | 5.4.2.8 | 568703.33.peg.911 | -
L-rhamnose isomerase | L-Rhamnose <-> L-Rhamnulose | cytosol | 5.3.1.14 | 568703.33.peg.2706 | -
rhamnulokinase | ATP + L-Rhamnulose -> ADP + H+ + L-Rhamnulose 1-phosphate | cytosol | 2.7.1.5 | 568703.33.peg.2708 or 568703.33.peg.2702 | -

Genes: 568703.33.peg.206, 568703.33.peg.416, 568703.33.peg.524, 568703.33.peg.275, 568703.33.peg.2703, 568703.33.peg.409, 568703.33.peg.2935, 568703.33.peg.333, 568703.33.peg.911, 568703.33.peg.2706, 568703.33.peg.2708, 568703.33.peg.2702, 568703.33.peg.1993, 568703.33.peg.2705, 568703.33.peg.345, 568703.33.peg.2740

Subsystem: Fructose and mannose metabolism